Beta oxidation of even-chain fatty acids (peroxisomal) in Homo sapiens
Subsystem of blankName (saracardoso/Metabolic_Models), a genome-scale metabolic model of Homo sapiens. It holds 50 reactions and 9 genes.

- 12,15,18,21-tetracosatetraenoyl-CoA + 11 CoA + 11 H2O + 11 NAD+ + 7 O2 -> 12 acetyl-CoA + 11 H+ + 7 H2O2 + 11 NADH in the peroxisome. MAR03053, no gene assigned.
- (9Z,12Z,15Z,18Z,21Z)-tetracosapentaenoyl-CoA + 11 CoA + 11 H2O + 11 NAD+ + 6 O2 -> 12 acetyl-CoA + 11 H+ + 6 H2O2 + 11 NADH in the peroxisome. MAR03054, no gene assigned. Closed in the default model.
- (9Z,12Z,15Z,18Z)-tetracosatetraenoyl-CoA + 11 CoA + 11 H2O + 11 NAD+ + 11 O2 -> 12 acetyl-CoA + 3 H+ + 11 H2O2 + 11 NADH in the peroxisome. MAR03055, no gene assigned. Closed in the default model.
- hexacosanoyl-CoA + O2 -> (2E)-hexacosenoyl-CoA + H2O2 in the peroxisome. MAR03057 (EC 1.3.3.6), encoded by ACOX3 or ACOX1. PMID 7876265, 17458872.
- (2E)-hexacosenoyl-CoA + H2O -> 3-hydroxyhexacosanoyl-CoA in the peroxisome. MAR03058 (EC 4.2.1.17), encoded by HADHA and EHHADH and ECI1 and ECI2. PMID 16385454, 8902629, 9089413.
- 3-hydroxyhexacosanoyl-CoA + NAD+ -> 3-oxohexacosanoyl-CoA + H+ + NADH in the peroxisome. MAR03059 (EC 1.1.1.35, 1.1.1.211), encoded by ACAA1 and EHHADH and HSD17B4. PMID 16385454, 8902629, 9089413.
- 3-oxohexacosanoyl-CoA + CoA -> acetyl-CoA + tetracosanoyl-CoA in the peroxisome. MAR03060 (EC 2.3.1.16), encoded by ACAA1 and MYO5B. PMID 1679347.
- O2 + tetracosanoyl-CoA -> (2E)-tetracosenoyl-CoA + H2O2 in the peroxisome. MAR03062 (EC 1.3.3.6), encoded by ACOX3 or ACOX1.
- (2E)-tetracosenoyl-CoA + H2O -> 3-hydroxytetracosanoyl-CoA in the peroxisome. MAR03063 (EC 4.2.1.17), encoded by HADHA and EHHADH and ECI1 and ECI2.
- 3-hydroxytetracosanoyl-CoA + NAD+ -> 3-oxotetracosanoyl-CoA + H+ + NADH in the peroxisome. MAR03064 (EC 1.1.1.35, 1.1.1.211), encoded by ACAA1 and EHHADH and HSD17B4.
- 3-oxotetracosanoyl-CoA + CoA -> acetyl-CoA + docosanoyl-CoA in the peroxisome. MAR03065 (EC 2.3.1.16), encoded by ACAA1 and MYO5B.
- docosanoyl-CoA + O2 -> (2E)-docosenoyl-CoA + H2O2 in the peroxisome. MAR03066 (EC 1.3.3.6), encoded by ACOX3 or ACOX1.
- (2E)-docosenoyl-CoA + H2O -> 3-hydroxydocosanoyl-CoA in the peroxisome. MAR03067 (EC 4.2.1.17), encoded by HADHA and EHHADH and ECI1 and ECI2.
- 3-hydroxydocosanoyl-CoA + NAD+ -> 3-oxodocosanoyl-CoA + H+ + NADH in the peroxisome. MAR03068 (EC 1.1.1.35, 1.1.1.211), encoded by ACAA1 and EHHADH and HSD17B4.
- 3-oxodocosanoyl-CoA + CoA -> acetyl-CoA + eicosanoyl-CoA in the peroxisome. MAR03069 (EC 2.3.1.16), encoded by ACAA1 and MYO5B.
- eicosanoyl-CoA + O2 -> (2E)-eicosenoyl-CoA + H2O2 in the peroxisome. MAR03070 (EC 1.3.3.6), encoded by ACOX3 or ACOX1.
- (2E)-eicosenoyl-CoA + H2O -> 3-hydroxyeicosanoyl-CoA in the peroxisome. MAR03071 (EC 4.2.1.17), encoded by HADHA and EHHADH and ECI1 and ECI2.
- 3-hydroxyeicosanoyl-CoA + NAD+ -> 3-oxoeicosanoyl-CoA + H+ + NADH in the peroxisome. MAR03072 (EC 1.1.1.35, 1.1.1.211), encoded by ACAA1 and EHHADH and HSD17B4.
- 3-oxoeicosanoyl-CoA + CoA -> acetyl-CoA + stearoyl-CoA in the peroxisome. MAR03073 (EC 2.3.1.16), encoded by ACAA1 and MYO5B.
- O2 + stearoyl-CoA -> (2E)-octadecenoyl-CoA + H2O2 in the peroxisome. MAR03074 (EC 1.3.3.6), encoded by ACOX3 or ACOX1.
- (2E)-octadecenoyl-CoA + H2O -> 3-hydroxyoctadecanoyl-CoA in the peroxisome. MAR03075 (EC 4.2.1.17), encoded by HADHA and EHHADH and ECI1 and ECI2.
- 3-hydroxyoctadecanoyl-CoA + NAD+ -> 3-oxooctadecanoyl-CoA + H+ + NADH in the peroxisome. MAR03076 (EC 1.1.1.35, 1.1.1.211), encoded by ACAA1 and EHHADH and HSD17B4.
- 3-oxooctadecanoyl-CoA + CoA -> acetyl-CoA + palmitoyl-CoA in the peroxisome. MAR03077 (EC 2.3.1.16), encoded by ACAA1 and MYO5B.
- O2 + palmitoyl-CoA -> (2E)-hexadecenoyl-CoA + H2O2 in the peroxisome. MAR03078 (EC 1.3.3.6), encoded by ACOX3 or ACOX1. PMID 17603022, 6240978, 7876265.
- (2E)-hexadecenoyl-CoA + H2O -> (S)-3-hydroxyhexadecanoyl-CoA in the peroxisome. MAR03079 (EC 4.2.1.17), encoded by HADHA and EHHADH and ECI1 and ECI2. PMID 8012501, 8188243.
- (S)-3-hydroxyhexadecanoyl-CoA + NAD+ -> 3-oxopalmitoyl-CoA + H+ + NADH in the peroxisome. MAR03080 (EC 1.1.1.35, 1.1.1.211), encoded by ACAA1 and EHHADH and HSD17B4. PMID 10231530, 10329704, 1550553, 1651711, 7150615, 8188243, 8687463, 9553139.
- 3-oxopalmitoyl-CoA + CoA -> acetyl-CoA + myristoyl-CoA in the peroxisome. MAR03081 (EC 2.3.1.16), encoded by ACAA1 and MYO5B. PMID 10706581, 1121274, 1679347, 3194209, 6378901, 8241273.
- myristoyl-CoA + O2 -> (2E)-tetradecenoyl-CoA + H2O2 in the peroxisome. MAR03082 (EC 1.3.3.6), encoded by ACOX3 or ACOX1. PMID 17603022, 6240978, 7876265.
- (2E)-tetradecenoyl-CoA + H2O -> (S)-3-hydroxytetradecanoyl-CoA in the peroxisome. MAR03083 (EC 4.2.1.17), encoded by HADHA and EHHADH and ECI1 and ECI2. PMID 8012501, 8188243.
- (S)-3-hydroxytetradecanoyl-CoA + NAD+ -> 3-oxotetradecanoyl-CoA + H+ + NADH in the peroxisome. MAR03084 (EC 1.1.1.35, 1.1.1.211), encoded by ACAA1 and EHHADH and HSD17B4. PMID 10231530, 10329704, 1550553, 1651711, 7150615, 8188243, 8687463, 9553139.
- 3-oxotetradecanoyl-CoA + CoA -> acetyl-CoA + lauroyl-CoA in the peroxisome. MAR03085 (EC 2.3.1.16), encoded by ACAA1 and MYO5B. PMID 1121274, 1679347, 3194209, 6378901, 8241273.
- lauroyl-CoA + O2 -> (2E)-dodecenoyl-CoA + H2O2 in the peroxisome. MAR03086 (EC 1.3.3.6), encoded by ACOX3 or ACOX1. PMID 17603022, 6240978, 7876265. Closed in the default model.
- (2E)-dodecenoyl-CoA + H2O -> (S)-3-hydroxydodecanoyl-CoA in the peroxisome. MAR03087 (EC 4.2.1.17), encoded by HADHA and EHHADH and ECI1 and ECI2. PMID 8012501, 8188243.
- (S)-3-hydroxydodecanoyl-CoA + NAD+ -> 3-oxododecanoyl-CoA + H+ + NADH in the peroxisome. MAR03088 (EC 1.1.1.35, 1.1.1.211), encoded by ACAA1 and EHHADH and HSD17B4. PMID 10231530, 10329704, 1550553, 1651711, 7150615, 8188243, 8687463, 9553139.
- 3-oxododecanoyl-CoA + CoA -> acetyl-CoA + decanoyl-CoA in the peroxisome. MAR03089 (EC 2.3.1.16), encoded by ACAA1 and MYO5B. PMID 1121274, 1679347, 3194209, 6378901, 8241273.
- decanoyl-CoA + O2 -> (2E)-decenoyl-CoA + H2O2 in the peroxisome. MAR03090 (EC 1.3.3.6), encoded by ACOX3 or ACOX1. PMID 17603022, 6240978, 7876265. Closed in the default model.
- (2E)-decenoyl-CoA + H2O -> (S)-hydroxydecanoyl-CoA in the peroxisome. MAR03091 (EC 4.2.1.17), encoded by HADHA and EHHADH and ECI1 and ECI2. PMID 8012501, 8188243.
- (S)-hydroxydecanoyl-CoA + NAD+ -> 3-oxodecanoyl-CoA + H+ + NADH in the peroxisome. MAR03092 (EC 1.1.1.35, 1.1.1.211), encoded by ACAA1 and EHHADH and HSD17B4. PMID 10231530, 10329704, 1550553, 1651711, 7150615, 8188243, 8687463, 9553139.
- 3-oxodecanoyl-CoA + CoA -> acetyl-CoA + octanoyl-CoA in the peroxisome. MAR03093 (EC 2.3.1.16), encoded by ACAA1 and MYO5B. PMID 1121274, 1679347, 3194209, 6378901, 8241273.
- O2 + octanoyl-CoA -> (2E)-octenoyl-CoA + H2O2 in the peroxisome. MAR03094 (EC 1.3.3.6), encoded by ACOX3 or ACOX1. PMID 13295225, 3597357.
- (2E)-octenoyl-CoA + H2O -> (S)-hydroxyoctanoyl-CoA in the peroxisome. MAR03095 (EC 4.2.1.17), encoded by HADHA and EHHADH and ECI1 and ECI2. PMID 8012501, 8188243, 13295248.
- (S)-hydroxyoctanoyl-CoA + NAD+ -> 3-oxooctanoyl-CoA + H+ + NADH in the peroxisome. MAR03096 (EC 1.1.1.35, 1.1.1.211), encoded by ACAA1 and EHHADH and HSD17B4. PMID 10231530, 10329704, 1550553, 1651711, 7150615, 8188243, 8687463, 9553139, 8687463.
- 3-oxooctanoyl-CoA + CoA -> acetyl-CoA + hexanoyl-CoA in the peroxisome. MAR03097 (EC 2.3.1.16), encoded by ACAA1 and MYO5B. PMID 1121274, 1679347, 3194209, 6378901, 8241273, 1550553.
- hexanoyl-CoA + O2 -> (2E)-hexenoyl-CoA + H2O2 in the peroxisome. MAR03098 (EC 1.3.3.6), encoded by ACOX3 or ACOX1. PMID 13295225, 3597357.
- (2E)-hexenoyl-CoA + H2O -> (S)-hydroxyhexanoyl-CoA in the peroxisome. MAR03099 (EC 4.2.1.17), encoded by HADHA and EHHADH and ECI1 and ECI2. PMID 8012501, 8188243.
- (S)-hydroxyhexanoyl-CoA + NAD+ -> 3-oxohexanoyl-CoA + H+ + NADH in the peroxisome. MAR03100 (EC 1.1.1.35, 1.1.1.211), encoded by ACAA1 and EHHADH and HSD17B4. PMID 10231530, 10329704, 1550553, 1651711, 7150615, 8188243, 8687463, 9553139, 8687463.
- 3-oxohexanoyl-CoA + CoA -> acetyl-CoA + butyryl-CoA in the peroxisome. MAR03101 (EC 2.3.1.16), encoded by ACAA1 and MYO5B. PMID 10806397, 1121274, 1679347, 1735445, 1979337, 2048733, 3194209, 6378901, 8241273, 1550553.
- butyryl-CoA + O2 -> crotonyl-CoA + H2O2 in the peroxisome. MAR03102 (EC 1.3.3.6), encoded by ACOX3 or ACOX1. PMID 13295225, 3597357. Closed in the default model.
- crotonyl-CoA + H2O -> (S)-3-hydroxybutyryl-CoA in the peroxisome. MAR03103 (EC 4.2.1.17), encoded by HADHA and EHHADH and ECI1 and ECI2. PMID 1735445, 8012501, 8188243, 13295248. Closed in the default model.
- (S)-3-hydroxybutyryl-CoA + NAD+ -> acetoacetyl-CoA + H+ + NADH in the peroxisome. MAR03104 (EC 1.1.1.35, 1.1.1.211), encoded by ACAA1 and EHHADH and HSD17B4. PMID 10231530, 10329704, 1651711, 1735445, 6773478, 7150615, 8188243, 8687463, 9553139, 8687463, 10231530. Closed in the default model.